One subsystem of AGORA2 Streptococcus pneumoniae GA47628, a genome-scale metabolic model of Streptococcus pneumoniae GA47628, version 2.01: 11 reactions and 9 genes.

reaction | equation | compartment | EC | gene rule | PMID
3,4-Dihydroxy-2-butanone-4-phosphate synthase | D-ribulose 5-phosphate(2-) => 3,4-dihydroxy-2-butanone 4-phosphate + Formate + H+ | cytosol | 4.1.99.12 | 760843.3.180_6.peg | -
riboflavin synthase | 4-(1-D-Ribitylamino)-5-aminouracil + 3,4-dihydroxy-2-butanone 4-phosphate => 6,7-Dimethyl-8-(1-D-ribityl)lumazine + 2 H2O + phosphate | cytosol | 2.5.1.9 | 760843.3.179_8.peg | -
riboflavin synthase | 2 6,7-Dimethyl-8-(1-D-ribityl)lumazine => 4-(1-D-Ribitylamino)-5-aminouracil + Riboflavin | cytosol | 2.5.1.9 | 760843.3.181_10.peg | -
Riboflavin Kinase | ATP + Riboflavin => ADP + FMN + H+ | cytosol | 2.7.1.26 | 760843.3.1102_19_17.peg | -
FMN Adenylyltransferase | ATP + FMN + H+ => FAD + Diphosphate | cytosol | 2.7.7.2 | 760843.3.1102_19_17.peg | -
diaminohydroxyphosphoribosylaminopryrimidine deaminase (25drapp) | 2,5-Diamino-6-(ribosylamino)-4-(3H)-pyrimidinone 5-phosphate + H2O + H+ => 5-Amino-6-(5-phosphoribosylamino)uracil + Ammonium | cytosol | 3.5.4.26 | 760843.3.182_2_5.peg | -
5-amino-6-(5-phosphoribosylamino)uracil reductase | 5-Amino-6-(5-phosphoribosylamino)uracil + H+ + NADPH => 5-Amino-6-(5-phosphoribitylamino)uracil + NADP+ | cytosol | 1.1.1.193 | 760843.3.182_2_5.peg | -
Ferroxidase | 4 Fe2+ + 4 H+ + O2 => 4 Fe3+ + 2 H2O | cytosol | 1.16.3.1 | CN60_RS10235 | -
GTP cyclohydrolase II | GTP + 3 H2O => 2,5-Diamino-6-hydroxy-4-(5-phosphoribosylamino)-pyrimidine + Formate + 2 H+ + Diphosphate | cytosol | 3.5.4.25 | 760843.3.180_6.peg | -
diaminohydroxyphosphoribosylaminopyrimidine deaminase | 2,5-Diamino-6-hydroxy-4-(5-phosphoribosylamino)-pyrimidine + H2O + H+ => 5-Amino-6-(5-phosphoribosylamino)uracil + Ammonium | cytosol | 3.5.4.26 | CN60_RS04045 and CN60_RS04045 | -
GTP diphosphokinase | ATP + GTP => AMP + Guanosine 3-diphosphate 5-triphosphate + H+ | cytosol | 2.7.6.5 | CN60_RS10570 or CN60_RS08415 | -

Subsystem: Vitamin B2 metabolism